Tryptophan metabolism in Pseudomonas putida ND6
Subsystem of Path2Models BMID000000142059, a genome-scale metabolic model of Pseudomonas putida ND6. It holds 16 reactions and 30 genes.
The model assigns no subsystems; reactions are grouped by the KEGG pathway of their KEGG reaction, so a group may be only a fragment of its pathway. Arrows are two-way because the pipeline did not curate directions.

1. (S)-3-Hydroxybutanoyl-CoA hydro-lyase, EC 4.2.1.-, 4.2.1.116, 4.2.1.17, 4.2.1.55
   H2O + crotonoyl-CoA(4-) <=> (S)-3-hydroxybutanoyl-CoA(4-)  (intracellular)
   Genes: YSA_01349 or YSA_01503 or YSA_02060 or YSA_08722 or YSA_10797

2. (S)-3-Hydroxybutanoyl-CoA:NAD+ oxidoreductase, EC 1.1.1.157, 1.1.1.211, 1.1.1.35
   H(+) + NADH(2-) + acetoacetyl-CoA(4-) <=> (S)-3-hydroxybutanoyl-CoA(4-) + NAD(+)  (intracellular)
   Genes: YSA_01503 or YSA_05609 or YSA_09374 or YSA_10793

3. 2-oxoadipate dehydrogenase complex, EC 1.2.1.52, 1.2.4.2, 1.8.1.4, 2.3.1.61
   CoA + 2-oxoadipate(2-) + NAD(+) <=> NADH(2-) + CO(2) + glutaryl-CoA(5-)  (intracellular)
   Genes: YSA_08441

4. Glutaryl-CoA:(acceptor) 2,3-oxidoreductase (decarboxylating), EC 1.3.8.6, 1.3.99.7
   CO(2) + crotonoyl-CoA(4-) + a reduced electron-transfer flavoprotein <=> Electron-transferring flavoprotein + glutaryl-CoA(5-)  (intracellular)
   Genes: YSA_05283

5. L-tryptophan:oxygen 2-oxidoreductase (decarboxylating), EC 1.13.12.3
   dioxygen + L-tryptophan zwitterion <=> CO(2) + H2O + indole-3-acetamide  (intracellular)
   Genes: YSA_05771

6. Indole-3-acetamide hydro-lyase, EC 4.2.1.84
   indole-3-acetamide <=> indole-3-acetonitrile + H2O  (intracellular)
   Genes: YSA_10156 or YSA_10157

7. Indole-3-acetamide amidohydrolase, EC 3.5.1.4
   H2O + indole-3-acetamide <=> NH4(+) + indole-3-acetate  (intracellular)
   Genes: YSA_00295 or YSA_10088 or YSA_10158 or YSA_10536

8. Indole-3-acetaldehyde:NAD+ oxidoreductase, EC 1.2.1.3
   H2O + indole-3-acetaldehyde + NAD(+) <=> 2 H(+) + NADH(2-) + indole-3-acetate  (intracellular)
   Genes: YSA_04641 or YSA_09693

9. 5-Hydroxyindoleacetaldehyde:NAD+ oxidoreductase, EC 1.2.1.3
   2 H(+) + NADH(2-) + (5-hydroxyindol-3-yl)acetate <=> (5-hydroxyindol-3-yl)acetaldehyde + H2O + NAD(+)  (intracellular)
   Genes: YSA_04641 or YSA_09693

10. 5-Hydroxytryptamine:oxygen oxidoreductase(deaminating)(flavin-containing), EC 1.4.3.21, 1.4.3.22, 1.4.3.4
   H(+) + H2O + serotonin + dioxygen <=> H(+) + (5-hydroxyindol-3-yl)acetaldehyde + NH4(+) + hydrogen peroxide  (intracellular)
   Genes: YSA_04067

11. 5-hydroxyindoleacetaldehyde:oxygen oxidoreductase, EC 1.2.3.1
   H(+) + (5-hydroxyindol-3-yl)acetate + hydrogen peroxide <=> (5-hydroxyindol-3-yl)acetaldehyde + H2O + dioxygen  (intracellular)
   Genes: YSA_04641 or YSA_09693

12. R02670, EC 1.11.1.21, 1.11.1.6
   2 H(+) + 2 hydrogen peroxide + 2 superoxide + Cinnavalininate <=> 2 3-hydroxyanthranilate + 4 dioxygen  (intracellular)
   Genes: YSA_05195 or YSA_05979 or YSA_09997 or YSA_09477

13. 5-Hydroxykynurenamine:oxygen oxidoreductase(deaminating)(flavin-containing), EC 1.4.3.4
   H2O + 5-hydroxykynurenamine + dioxygen <=> NH4(+) + H2O + hydrogen peroxide + quinoline-4,6-diol  (intracellular)
   Genes: YSA_04067

14. 3-Hydroxykynurenamine:oxygen oxidoreductase(deaminating)(flavin-containing), EC 1.4.3.4
   dioxygen + 3-Hydroxykynurenamine <=> NH4(+) + hydrogen peroxide + quinoline-4,8-diol  (intracellular)
   Genes: YSA_04067

15. Tryptamine:oxygen oxidoreductase(deaminating), EC 1.4.3.21, 1.4.3.22, 1.4.3.4
   H(+) + H2O + dioxygen + tryptaminium <=> H(+) + NH4(+) + hydrogen peroxide + indole-3-acetaldehyde  (intracellular)
   Genes: YSA_04067

16. Acetyl-CoA:acetyl-CoA C-acetyltransferase, EC 2.3.1.16, 2.3.1.9
   CoA + acetoacetyl-CoA(4-) <=> 2 acetyl-CoA(4-)  (intracellular)
   Genes: YSA_01353 or YSA_01683 or YSA_03210 or YSA_06186 or YSA_09377 or YSA_10981